One subsystem of Path2Models BMID000000142412, a genome-scale metabolic model of Singulisphaera acidiphila (strain ATCC BAA-1392 / DSM 18658 / VKM B-2454 / MOB10): 3 reactions and 5 genes.
The model assigns no subsystems; reactions are grouped by the KEGG pathway of their KEGG reaction, so a group may be only a fragment of its pathway. Arrows are two-way because the pipeline did not curate directions.

reaction | equation | compartment | EC | gene rule | PMID
UDP-glucose:N-acylsphingosine D-glucosyltransferase | H(+) + UDP + beta-D-glucosyl-(1<->1)-ceramide ⇌ N-acylsphingosine + UDP-D-glucose(2-) | intracellular | 2.4.1.80 | Sinac_5235 | -
D-Glucosyl-N-acylsphingosine glucohydrolase | H2O + beta-D-glucosyl-(1<->1)-ceramide ⇌ N-acylsphingosine + D-glucopyranose | intracellular | 3.2.1.45, 3.2.1.62 | Sinac_5235 | -
Sulfatide sulfohydrolase | 2 H(+) + D-galactosyl-N-acylsphingosine + sulfate ⇌ galactosylceramide sulfate + H2O | intracellular | 3.1.6.1, 3.1.6.8 | Sinac_2775 or Sinac_2777 or Sinac_2778 or Sinac_6827 | -

Subsystem: Sphingolipid metabolism